AGORA2 Streptococcus pneumoniae GA06083: Tyrosine metabolism
Organism: Streptococcus pneumoniae GA06083
3 reactions and 4 genes.

1. prephenate dehydrogenase (PPND), EC 1.3.1.12
   Nicotinamide adenine dinucleotide + Prephenate => 3-(4-hydroxyphenyl)pyruvate + Carbon dioxide + Nicotinamide adenine dinucleotide - reduced  (cytosol)
   Genes: 760750.3.1268_15.peg
   MetaNetX MNXR4402

2. Tyrosine Transaminase (TYRTA), EC 2.6.1.1, 2.6.1.5, 2.6.1.57, 2.6.1.9
   2-Oxoglutarate + L-tyrosine <=> 3-(4-hydroxyphenyl)pyruvate + L-glutamate  (cytosol)
   Genes: 760750.3.1436_21.peg or 760750.3.40_18.peg
   KEGG R00734; MetaNetX MNXR105000

3. PrephenateNADP+ oxidoreductase(decarboxylating) (PPND2), EC 1.3.1.13
   Nicotinamide adenine dinucleotide phosphate + Prephenate => 3-(4-hydroxyphenyl)pyruvate + Carbon dioxide + Nicotinamide adenine dinucleotide phosphate - reduced  (cytosol)
   Genes: CN69_RS09245
   MetaNetX MNXR4403

Genes: 760750.3.1268_15.peg, CN69_RS09245, 760750.3.1436_21.peg, 760750.3.40_18.peg